One subsystem of AGORA2 Salmonella enterica subsp enterica serovar Agona str 18 H 07, a genome-scale metabolic model of Salmonella enterica subsp enterica serovar Agona str 18 H 07, version 2.01: 6 reactions and 15 genes.

1. Oxaloacetate Decarboxylase, EC 1.1.1.38, 1.1.1.40, 4.1.1.-, 4.1.1.3
   proton + Oxaloacetate → Carbon dioxide + Pyruvate  (cytosol)
   Genes: (SA18_RS26740 or SA18_RS08985 or SA18_RS26795) or SA18_RS05670

2. Propanoate:CoA ligase (AMP-forming) irreversible
   ATP + proton + Propionate → Propinol adenylate + Diphosphate  (cytosol)
   Genes: WP_000083877.1 or SA18_RS24545

3. Propinol Adenylate:Coa Ligase (AMP-Forming) Ec:6.2.1.17 Ec:6.2.1.1
   Propinol adenylate + Coenzyme A ⇌ AMP + proton + Propanoyl-CoA  (cytosol)
   Genes: SA18_RS24545 or WP_000083877.1

4. ATP:(R)-Glycerate 3-Phosphotransferase Ec:2.7.1.31
   ATP + D-glycerate → 3-Phospho-D-glycerate + ADP + proton  (cytosol)
   Genes: (SA18_RS19655 or WP_000706487.1 or WP_000706369.1 or SA18_RS07835 or SA18_RS14180 or WP_000706331.1) or (SA18_RS10040 or SA18_RS14455)

5. Isocitrate:NADP+ Oxidoreductase (Decarboxylating) Ec:1.1.1.42
   Isocitrate + Nicotinamide adenine dinucleotide phosphate ⇌ oxalatosuccinate(3-) + proton + Nicotinamide adenine dinucleotide phosphate - reduced  (cytosol)
   Genes: SA18_RS21560

6. Oxalosuccinate:NADP+ Oxidoreductase (Decarboxylating) Ec:1.1.1.42
   oxalatosuccinate(3-) + proton → 2-Oxoglutarate + Carbon dioxide  (cytosol)
   Genes: SA18_RS21560

Genes: SA18_RS26740, SA18_RS08985, SA18_RS26795, SA18_RS05670, SA18_RS21560, SA18_RS24545, WP_000083877.1, SA18_RS19655, WP_000706487.1, WP_000706369.1, SA18_RS07835, SA18_RS14180, WP_000706331.1, SA18_RS10040, SA18_RS14455

Subsystem: Unassigned